# De Novo Triacylglycerol Biosynthesis TG(15:0/18:3(9Z,12Z,15Z)/18:3(6Z,9Z,12Z)) (PW169665)

Organism: Rattus norvegicus
Category: Metabolic
Propagated by homology from PW018348

## Description
A triglyceride (TG, triacylglycerol, TAG, or triacylglyceride) is an ester derived from glycerol and three fatty acids. Triglycerides are the main constituents of body fat in humans and other animals, as well as vegetable fat. They are also present in the blood to enable the bidirectional transference of adipose fat and blood glucose from the liver, and are a major component of human skin oils. (Wikipedia) De novo biosynthesis of triglycerides is also known as the phosphatidic acid pathway, and it is mainly associated with the liver and adipose tissue. All membrane-localized enzymes are coloured dark green in the image. First, dihydroxyacetone phosphate (or glycerone phosphate) from glycolysis is used by the cytosolic enzyme glycerol-3-phosphate dehydrogenase [NAD(+)] to synthesize sn-glycerol 3-phosphate. Second, the mitochondrial outer membrane enzyme glycerol-3-phosphate acyltransferase esterifies an acyl-group to the sn-1 position of sn-glycerol 3-phosphate to form 1-acyl-sn-glycerol 3-phosphate (lysophosphatidic acid or LPA). The next three steps are localized to the endoplasmic reticulum membrane. The enzyme 1-acyl-sn-glycerol-3-phosphate acyltransferase converts LPA into phosphatidic acid (1,2-diacyl-sn-glycerol 3-phosphate) by esterifying an acyl-group to the sn-2 position of the glycerol backbone. Next, magnesium-dependent phosphatidate phosphatase catalyzes the conversion of phosphatidic acid into diacylglycerol. Last, the enzyme diacylglycerol O-acyltransferase synthesizes triacylglycerol from diacylglycerol and a fatty acyl-CoA.

## Reactions among these elements
1. Dihydroxyacetone phosphate + NADH => Glycerol 3-phosphate + NAD; enzyme: Glycerol-3-phosphate dehydrogenase [NAD(+)], cytoplasmic
2. Pentadecanoyl-CoA + Glycerol 3-phosphate => Coenzyme A + LysoPA(15:0/0:0); enzyme: Glycerol-3-phosphate acyltransferase (Gpat2), glycerol-3-phosphate acyltransferase
3. LysoPA(15:0/0:0) + α-Linolenoyl-CoA => Coenzyme A + PA(15:0/18:3(9Z,12Z,15Z)); enzyme: 1-Acyl-sn-glycerol-3-phosphate acyltransferase
4. PA(15:0/18:3(9Z,12Z,15Z)) + Water => DG(15:0/18:3(9Z,12Z,15Z)/0:0) + Phosphate; enzyme: Phosphatidate phosphatase
5. DG(15:0/18:3(9Z,12Z,15Z)/0:0) + γ-Linolenoyl-CoA => TG(15:0/18:3(9Z,12Z,15Z)/18:3(6Z,9Z,12Z)) + Coenzyme A; enzyme: Diacylglycerol O-acyltransferase

## Proteins
Glycerol-3-phosphate dehydrogenase [NAD(+)], cytoplasmic (Gpd1, Q5I0F4)

## Metabolites
Coenzyme A; DG(15:0/18:3(9Z,12Z,15Z)/0:0); Dihydroxyacetone phosphate; Glycerol 3-phosphate; Hydrogen Ion; LysoPA(15:0/0:0); NAD; NADH; PA(15:0/18:3(9Z,12Z,15Z)); Pentadecanoyl-CoA; Phosphate; TG(15:0/18:3(9Z,12Z,15Z)/18:3(6Z,9Z,12Z)); Water; α-Linolenoyl-CoA; γ-Linolenoyl-CoA